One subsystem of Listeria_monocytogenes_SLCC_7179 (opencobra/cobratoolbox), a genome-scale metabolic model of Listeria monocytogenes: 4 reactions and 6 genes.

- 4-Methyl-5-(2-hydroxyethyl)-thiazole + ATP => 4-Methyl-5-(2-phosphoethyl)-thiazole + ADP + H+ in the cytosol. hydroxyethylthiazole kinase (EC 2.7.1.50), encoded by 879090.7.peg.307.
- 2-Methyl-4-amino-5-hydroxymethylpyrimidine diphosphate + 4-Methyl-5-(2-phosphoethyl)-thiazole + H+ => Diphosphate + Thiamin monophosphate in the cytosol. thiamine-phosphate diphosphorylase (EC 2.5.1.3), encoded by 879090.7.peg.309.
- ATP + L-cysteine + 1-deoxy-D-xylulose 5-phosphate + L-tyrosine => 4-Hydroxy-benzyl alcohol + 4-Methyl-5-(2-phosphoethyl)-thiazole + L-alanine + AMP + CO2 + H2O + H+ + Diphosphate in the cytosol. thiazole phosphate synthesis, encoded by 879090.7.peg.1571 or 879090.7.peg.2000 or 879090.7.peg.1489.
- ATP + Thiamin => AMP + H+ + Thiamine diphosphate in the cytosol. Thiamin Pyrophosphokinase (Ec 2.7.6.2), encoded by 879090.7.peg.1794.

Genes: 879090.7.peg.307, 879090.7.peg.1571, 879090.7.peg.2000, 879090.7.peg.1489, 879090.7.peg.1794, 879090.7.peg.309

Subsystem: Thiamine metabolism